Cardiolipin Biosynthesis CL(13:0/14:0/18:0/22:0) (SMP0666279)

Organism: Rattus norvegicus
Category: Metabolite Pathway / Metabolic
Propagated by homology from SMP0225590

Description
Cardiolipin (CL) is an important component of the inner mitochondrial membrane where it constitutes about 20% of the total lipid composition. It is essential for the optimal function of numerous enzymes that are involved in mitochondrial energy metabolism (Wikipedia). Cardiolipin biosynthesis occurs mainly in the mitochondria, but there also exists an alternative synthesis route for CDP-diacylglycerol that takes place in the endoplasmic reticulum. This second route may supplement this pathway. All membrane-localized enzymes are coloured dark green in the image. First, dihydroxyacetone phosphate (or glycerone phosphate) from glycolysis is used by the cytosolic enzyme glycerol-3-phosphate dehydrogenase [NAD(+)] to synthesize sn-glycerol 3-phosphate. Second, the mitochondrial outer membrane enzyme glycerol-3-phosphate acyltransferase esterifies an acyl-group to the sn-1 position of sn-glycerol 3-phosphate to form 1-acyl-sn-glycerol 3-phosphate (lysophosphatidic acid or LPA). Third, the enzyme 1-acyl-sn-glycerol-3-phosphate acyltransferase converts LPA into phosphatidic acid (PA or 1,2-diacyl-sn-glycerol 3-phosphate) by esterifying an acyl-group to the sn-2 position of the glycerol backbone. PA is then transferred to the inner mitochondrial membrane to continue cardiolipin synthesis. Fourth, magnesium-dependent phosphatidate cytidylyltransferase catalyzes the conversion of PA into CDP-diacylglycerol. Fifth, CDP-diacylglycerol--glycerol-3-phosphate 3-phosphatidyltransferase synthesizes phosphatidylglycerophosphate (PGP). Sixth, phosphatidylglycerophosphatase and protein-tyrosine phosphatase dephosphorylates PGP to form phosphatidylglycerol (PG). Last, cardiolipin synthase catalyzes the synthesis of cardiolipin by transferring a phosphatidyl group from a second CDP-diacylglycerol to PG. It requires a divalent metal cation cofactor.

References
PMID 15057822, PMID 22673903, PMID 15489334, PMID 15632090